Aminoacyl-tRNA biosynthesis in Nitrosomonas europaea
Subsystem of iGC535_FructoseHigh (abzuniga22/gem3), a genome-scale metabolic model of Nitrosomonas europaea. It holds 3 reactions and 3 genes.

reaction | equation | compartment | EC | gene rule | PMID
Isoleucyl-tRNA synthetase | ATP + L-Isoleucine + TRNA(Ile) => AMP + L-Isoleucyl-tRNA(Ile) + Diphosphate | cytosol | 6.1.1.5 | ALW85_RS05955 | -
Leucyl-tRNA synthetase | ATP + L-Leucine + TRNA(Leu) => AMP + L-Leucyl-tRNA(Leu) + Diphosphate | cytosol | 6.1.1.4 | ALW85_RS05905 | -
Valyl-tRNA synthetase | ATP + TRNA(Val) + L-Valine => AMP + Diphosphate + L-Valyl-tRNA(Val) | cytosol | 6.1.1.9 | ALW85_RS02345 | -

Genes: ALW85_RS05955, ALW85_RS05905, ALW85_RS02345